TETRAHYDROBIOPTERIN METABOLISM in an organism or community that the file does not name
Subsystem of AUG15_reduced_model_CF_WT_P4_Bio141 (LewisLabUCSD/iCHO3K), a genome-scale metabolic model of an organism or community that the file does not name. It holds 14 reactions and 6 genes.

1. 6,7-dihydropteridine reductase (DHPR), EC 1.5.1.34
   proton + nicotinamide adenine dinucleotide - reduced + 6,7-dihydrobiopterin -> nicotinamide adenine dinucleotide + tetrahydrobiopterin  (cytosol)
   Genes: Qdpr

2. NADPH:6,7-dihydropteridine oxidoreductase Folate biosynthesis EC:1.5.1.34 (r0398)
   proton + nicotinamide adenine dinucleotide phosphate - reduced + 6,7-dihydrobiopterin <-> nicotinamide adenine dinucleotide phosphate + tetrahydrobiopterin  (cytosol)
   Genes: Qdpr

3. GTP cyclohydrolase I (GTPCI), EC 3.5.4.16
   h2o + gtp c10h12n5o14p3 -> proton + formate + 2-amino-4-hydroxy-6-(erythro-1,2,3-trihydroxypropyl)dihydropteridine triphosphate  (cytosol)
   Genes: Gch1

4. 6-pyruvoyltetrahydropterin synthase (PTHPS), EC 4.2.3.12
   2-amino-4-hydroxy-6-(erythro-1,2,3-trihydroxypropyl)dihydropteridine triphosphate -> inorganic triphosphate + 6-pyruvoyl-5,6,7,8-tetrahydropterin  (cytosol)
   Genes: Pts

5. sepiapterin reductase (SPR), EC 1.1.1.153
   2 proton + 2 nicotinamide adenine dinucleotide phosphate - reduced + 6-pyruvoyl-5,6,7,8-tetrahydropterin -> 2 nicotinamide adenine dinucleotide phosphate + tetrahydrobiopterin  (cytosol)
   Genes: Spr

6. 6-Lactoyl-5,6,7,8-tetrahydropterin:NADP+ 2-oxidoreductase (r0673), EC 1.1.1.153, 1.1.1.220
   proton + nicotinamide adenine dinucleotide phosphate - reduced + 6-pyruvoyl-5,6,7,8-tetrahydropterin -> nicotinamide adenine dinucleotide phosphate + 6-lactoyl-5,6,7,8-tetrahydropterin  (cytosol)
   Genes: Spr

7. L-Tryptophan,tetrahydrobiopterin:oxygen oxidoreductase (5-hydroxylating) Tryptophan metabolism EC:1.14.16.4 (r0402), EC 1.1.1.153
   proton + nicotinamide adenine dinucleotide phosphate - reduced + 6-lactoyl-5,6,7,8-tetrahydropterin -> nicotinamide adenine dinucleotide phosphate + tetrahydrobiopterin  (cytosol)
   Genes: Spr

8. 2-Amino-4-hydroxy-6-(erythro-1,2,3-trihydroxypropyl) dihydropteridine triphosphate 7,8-8,9-dihydrolase Folate biosynthesis EC:3.5.4.16 (r0708)
   4 proton + h2o + 2-amino-4-hydroxy-6-(erythro-1,2,3-trihydroxypropyl)dihydropteridine triphosphate <-> 2,5-diamino-6-(5-triphosphoryl-3,4-trihydroxy-2-oxopentyl)- amino-4-oxopyrimidine  (cytosol)
   Genes: Gch1

9. 2,5-diaminopyrimidine nucleoside triphosphate mutase EC:3.5.4.16 (r0777)
   2,5-diaminopyrimidine nucleoside triphosphate <-> 2,5-diamino-6-(5-triphosphoryl-3,4-trihydroxy-2-oxopentyl)- amino-4-oxopyrimidine  (cytosol)
   Genes: Gch1

10. GTP cyclohydrolase I, nuclear (GTPCIn), EC 3.5.4.16
   h2o + gtp c10h12n5o14p3 -> proton + formate + 7,8-dihydroneopterin 3'-triphosphate(4-)  (nucleus)
   Genes: Gch1

11. 6-pyruvoyltetrahydropterin synthase, nuclear (PTHPSn), EC 4.2.3.12
   7,8-dihydroneopterin 3'-triphosphate(4-) -> triphosphate(4-) + 6-pyruvoyl-5,6,7,8-tetrahydropterin  (nucleus)
   Genes: Pts

12. sepiapterin reductase, nuclear (SPRn), EC 1.1.1.153
   2 proton + 2 nadph(-4) + 6-pyruvoyl-5,6,7,8-tetrahydropterin -> 2 nadp(-3) + tetrahydrobiopterin  (nucleus)
   Genes: Spr

13. RE0830 (RE0830C)
   tetrahydrobiopterin-4a-carbinolamine <-> h2o + 7,8-dihydrobiopterin  (cytosol)
   Genes: Pcbd1 or Pcbd2

14. GTP 7,8-8,9-dihydrolase (r0120), EC 3.5.4.16
   4 proton + h2o + gtp c10h12n5o14p3 -> formamidopyrimidine nucleoside triphosphate  (cytosol)
   Genes: Gch1